KBase model GCF_000196035.1: Alternate Carbon Metabolism
Organism: Listeria monocytogenes EGD-e
6 reactions and 12 genes.
The model file names no subsystems; reactions are grouped by the subsystem or pathway that their identifiers have in BiGG, VMH, KEGG or MetaCyc, so a group may be only a fragment of its pathway.

reaction | equation | compartment | EC | gene rule | PMID
rxn01133_c0: Acetyl-CoA:maltose O-acetyltransferase | Acetyl-CoA + Maltose => CoA + Acetyl-maltose | cytosol | 2.3.1.79 | lmo0664 | -
rxn08025_c0: Arbutin 6-phosphate glucohydrolase | H2O + Arbutin-6P <=> D-glucose-6-phosphate + Quinol | cytosol | 3.2.1.86 | lmo2771 and lmo0521 and lmo0319 and lmo0018 and lmo0261 and lmo0536 and lmo0917 and lmo2761 and lmo0271 and lmo0739 | -
rxn08936_c0: Maltodextrin glucosidase (maltoheptaose) | H2O + Maltoheptaose <=> D-Glucose + Maltohexaose | cytosol | - | lmo0184 | -
rxn08934_c0: Maltodextrin glucosidase (maltopentaose) | H2O + Maltopentaose <=> D-Glucose + Maltotetraose | cytosol | - | lmo0184 | -
rxn08935_c0: Maltodextrin glucosidase (maltohexaose) | H2O + Maltohexaose <=> D-Glucose + Maltopentaose | cytosol | - | lmo0184 | -
rxn08933_c0: Maltodextrin glucosidase (maltotetraose) | H2O + Maltotetraose <=> D-Glucose + Amylotriose | cytosol | - | lmo0184 | -